Citrate cycle in Pseudomonas aeruginosa PAO1
Subsystem of genome-scale metabolic model for Pseudomonas aeruginosa PAO1 (medeirosfilho1/Integration-paeruginosa), a genome-scale metabolic model of Pseudomonas aeruginosa PAO1. It holds 24 reactions and 29 genes.

1. Oxalosuccinate:NADP+ oxidoreductase (decarboxylating) (rxn00199), EC 1.1.1.42, 4.1.1.-
   H+ + Oxalosuccinate -> CO2 + 2-Oxoglutarate  (cytosol)
   Genes: icd [PA2623] and idh [PA2624]
   Note: PROTEIN_ASSOCIATION: Icd and Idh
PROTEIN_CLASS: 1.1.1.42
SOURCE: Opt208964
DGR: -3.09
DGR_ERROR: 0.54
KEGG: R00268
METACYC: RXN-8642.c
BIGG: IDP2_2|IDP3_2
IMO1056: null
KEGG_PATHWAY: Citrate cycle (TCA cycle)
METACYC_PATHWAY: null
MODELSEED_PATHWAY: Scenario:TCA Cycle/SuccinylCoA to Oxaloacetate;Scenario:TCA Cycle/AcetylCoA and Oxaloacetate to Oxoglutarate;Scenario:TCA Cycle/Oxaloacetate to SuccinylCoA;Scenario:TCA Cycle/AcetylCoA and Oxaloacetate to SuccinylCoA;Scenario:TCA Cycle/AcetylCoA and Oxaloacetate to Oxaloacetate;Scenario:TCA Cycle/Fumarate to Oxaloacetate;Scenario:TCA Cycle/Oxaloace

2. 2-Oxogluterate dehydrogenase (rxn08094), EC 1.2.1.M9, 1.2.4.2, 1.8.1.4
   NAD + CoA + 2-Oxoglutarate -> NADH + CO2 + Succinyl-CoA  (cytosol)
   Genes: (sucA [PA1585] and sucB [PA1586] and lpdG [PA1587]) or (sucA [PA1585] and sucB [PA1586] and lpdV [PA2250]) or (sucA [PA1585] and sucB [PA1586] and lpd3 [PA4829])
   Note: PROTEIN_ASSOCIATION: SucA and SucB and (LpdG or LpdV or Lpd3)
PROTEIN_CLASS: 1.2.4.2|1.8.1.4|2.3.1.61
SOURCE: iMO1056
DGR: -8.14
DGR_ERROR: 1.6
KEGG: R08549
METACYC: 2OXOGLUTARATEDEH-RXN.c
BIGG: AKGD|AKGDH|TEST_AKGDH
IMO1056: AKGD
KEGG_PATHWAY: null
METACYC_PATHWAY: Energy-Metabolism|GLYCOLYSIS-TCA-GLYOX-BYPASS|GLYCOLYSIS-VARIANTS|PWY-5464|PWY-5690|TCA|TCA-GLYOX-BYPASS|TCA-VARIANTS
MODELSEED_PATHWAY: null
REFERENCES: null

3. Succinate:CoA ligase (ADP-forming) (rxn00285), EC 6.2.1.5
   ADP + Phosphate + Succinyl-CoA -> ATP + CoA + Succinate  (cytosol)
   Genes: sucC [PA1588] and sucD [PA1589]
   Note: PROTEIN_ASSOCIATION: SucC and SucD
PROTEIN_CLASS: 6.2.1.5
SOURCE: iMO1056|Opt208964
DGR: -1.06
DGR_ERROR: 1.21
KEGG: R00405
METACYC: SUCCCOASYN-RXN.c
BIGG: SUCOAS|SUCOAS1m
IMO1056: SUCOAS
KEGG_PATHWAY: Citrate cycle (TCA cycle)|Propanoate metabolism|Carbon fixation pathways in prokaryotes
METACYC_PATHWAY: Autotrophic-CO2-Fixation|Biosynthesis|C1-COMPOUNDS|CO2-Fixation|Degradation|Energy-Metabolism|Fermentation|GLYCOLYSIS-TCA-GLYOX-BYPASS|GLYCOLYSIS-VARIANTS|P23-PWY|P42-PWY|PWY-5392|PWY-5464|PWY-5537|PWY-5538|PWY-5690|PWY-5913|PWY-6146|PWY-6728|PWY-6969|Pyruvate-Degradation|Reductive-TCA-Cycles

4. Succinate:(acceptor) oxidoreductase (rxn00288), EC 1.3.99.1
   Fumarate + FADH2 <-> FAD + Succinate  (cytosol)
   Genes: sdhC [PA1581] and sdhD [PA1582] and sdhA [PA1583] and sdhB [PA1584]
   Note: PROTEIN_ASSOCIATION: SdhC and SdhD and SdhA and SdhB
PROTEIN_CLASS: 1.3.99.1
SOURCE: iMO1056|Opt208964
DGR: 5.68
DGR_ERROR: 2.01
KEGG: R00408
METACYC: null
BIGG: FRD|FRDSUCD1i|SUCD1|SUCD1i
IMO1056: SUCD1
KEGG_PATHWAY: Butanoate metabolism|Carbon fixation pathways in prokaryotes
METACYC_PATHWAY: null
MODELSEED_PATHWAY: Scenario:TCA Cycle/SuccinylCoA to Oxaloacetate;Scenario:TCA Cycle/AcetylCoA and Oxaloacetate to Oxoglutarate;Scenario:Succinate dehydrogenase/FADH2 ubiquinone oxidation;Scenario:TCA Cycle/Fumarate to Oxaloacetate;Scenario:TCA Cycle/Oxaloacetate to Succinate;Scenario:TCA Cycle/Ace

5. fumarate reductase (rxn08527), EC 1.3.99.1
   Succinate + Menaquinone 8 <-> Fumarate + Menaquinol 8  (cytosol)
   Genes: sdhC [PA1581] and sdhD [PA1582] and sdhA [PA1583] and sdhB [PA1584]
   Note: PROTEIN_ASSOCIATION: SdhC and SdhD and SdhA and SdhB
PROTEIN_CLASS: 1.3.5.1
SOURCE: Opt208964
DGR: -162.01
DGR_ERROR: 4.26
KEGG: null
METACYC: null
BIGG: FRD2
IMO1056: null
KEGG_PATHWAY: null
METACYC_PATHWAY: null
MODELSEED_PATHWAY: null
REFERENCES: null

6. (S)-Malate hydro-lyase (rxn00799), EC 4.2.1.2
   H2O + Fumarate <-> L-Malate  (cytosol)
   Genes: (fumC2 [PA0854]) or (PA4333) or (fumC1 [PA4470])
   Note: PROTEIN_ASSOCIATION: FumC2 or PA4333 or FumC1
PROTEIN_CLASS: 4.2.1.2
SOURCE: iMO1056|Opt208964
DGR: 0.61
DGR_ERROR: 0.87
KEGG: R01082
METACYC: FUMHYDR-RXN.c
BIGG: FUM|FUM1_2
IMO1056: FUM
KEGG_PATHWAY: Citrate cycle (TCA cycle)|Carbon fixation pathways in prokaryotes
METACYC_PATHWAY: ANAEROBIC-RESPIRATION|ANARESP1-PWY|Amino-Acid-Degradation|Autotrophic-CO2-Fixation|Biosynthesis|C1-COMPOUNDS|CO2-Fixation|Degradation|Energy-Metabolism|FERMENTATION-PWY|Fermentation|GLUTAMATE-DEG|GLYCOLYSIS-TCA-GLYOX-BYPASS|GLYCOLYSIS-VARIANTS|P105-PWY|P108-PWY|P23-PWY|P42-PWY|PWY-5088|PWY-5392|PWY-5464|PWY-561|PWY

7. (S)-malate:NAD+ oxidoreductase (rxn00248), EC 1.1.1.299, 1.1.1.37
   NAD + L-Malate -> NADH + Oxaloacetate + H+  (cytosol)
   Genes: PA1252
   Note: PROTEIN_ASSOCIATION: PA1252
PROTEIN_CLASS: 1.1.1.37
SOURCE: iMO1056
DGR: 6.22
DGR_ERROR: 1.1
KEGG: R00342
METACYC: MALATE-DEH-RXN.c|RXN-10813.c.metaexp.NAD_NADH|RXN-13408.c
BIGG: MDH|MDHi2
IMO1056: MDH
KEGG_PATHWAY: Citrate cycle (TCA cycle)|Pyruvate metabolism|Glyoxylate and dicarboxylate metabolism|Methane metabolism|Carbon fixation in photosynthetic organisms|Carbon fixation pathways in prokaryotes
METACYC_PATHWAY: ANAEROBIC-RESPIRATION|ANARESP1-PWY|ASPARTATE-DEG|Amino-Acid-Degradation|Autotrophic-CO2-Fixation|Biosynthesis|C1-COMPOUNDS|CARBO-BIOSYNTHESIS|CO2-Fixation|Carbohydrates-Biosynthe

8. Pyruvate:carbon-dioxide ligase (ADP-forming) (rxn00250), EC 6.4.1.1
   ADP + Phosphate + Oxaloacetate + H+ -> ATP + Pyruvate + H2CO3  (cytosol)
   Genes: (PA1400) or (PA5435 and PA5436)
   Note: PROTEIN_ASSOCIATION: PA1400 or (PA5435 and PA5436)
PROTEIN_CLASS: 6.4.1.1
SOURCE: iMO1056|Opt208964
DGR: -1.07
DGR_ERROR: 0.74
KEGG: R00344
METACYC: PYRUVATE-CARBOXYLASE-RXN.c
BIGG: PC|PYC1|PYC2
IMO1056: PC
KEGG_PATHWAY: Citrate cycle (TCA cycle)|Pyruvate metabolism|Carbon fixation pathways in prokaryotes
METACYC_PATHWAY: Autotrophic-CO2-Fixation|Biosynthesis|C1-COMPOUNDS|CARBO-BIOSYNTHESIS|CO2-Fixation|Carbohydrates-Biosynthesis|Degradation|Gluconeogenesis|P42-PWY|PWY-5750|PWY-6142|PWY-6146|Reductive-TCA-Cycles
MODELSEED_PATHWAY: Scenario:Pyruvate metabolism I/ anaplerotic reactions, PEP/Phos

9. Citrate oxaloacetate-lyase ((pro-3S)-CH2COO- -> acetyl-CoA) (rxn00256), EC 2.3.3.1, 2.3.3.16, 2.3.3.3
   H2O + Acetyl-CoA + Oxaloacetate -> CoA + H+ + Citrate  (cytosol)
   Genes: gltA [PA1580]
   Note: PROTEIN_ASSOCIATION: GltA
PROTEIN_CLASS: 2.3.3.1
SOURCE: iMO1056|Opt208964
DGR: 8.93
DGR_ERROR: 1.31
KEGG: R00351
METACYC: CITRATE-RE-SYNTHASE-RXN.c|CITSYN-RXN.c
BIGG: CIT2|CS
IMO1056: CS
KEGG_PATHWAY: Citrate cycle (TCA cycle)|Glyoxylate and dicarboxylate metabolism
METACYC_PATHWAY: ANAEROBIC-RESPIRATION|ANARESP1-PWY|Amino-Acid-Biosynthesis|Biosynthesis|Carbohydrates-Biosynthesis|Energy-Metabolism|FERMENTATION-PWY|Fermentation|GLUTAMINE-SYN|GLYCOLYSIS-TCA-GLYOX-BYPASS|GLYCOLYSIS-VARIANTS|GLYOXYLATE-BYPASS|IND-AMINO-ACID-SYN|P105-PWY|PWY-5464|PWY-561|PWY-5690|PWY-5750|PWY-5913|PWY-6549|PWY-672

10. Citrate oxaloacetate-lyase ((pro-3S)-CH2COO- -->acetate) (rxn00265), EC 4.1.3.6
   Citrate -> Acetate + Oxaloacetate  (cytosol)
   Genes: PA0883
   Note: PROTEIN_ASSOCIATION: PA0883
PROTEIN_CLASS: 4.1.3.6
SOURCE: Opt208964
DGR: 1.63
DGR_ERROR: 0.66
KEGG: R00362
METACYC: CITLY-RXN.c
BIGG: CITL|CITLr
IMO1056: null
KEGG_PATHWAY: Citrate cycle (TCA cycle)
METACYC_PATHWAY: null
MODELSEED_PATHWAY: null
REFERENCES: null

11. citrate hydro-lyase (rxn00974), EC 4.2.1.3, 4.2.1.4
   H2O + cis-Aconitate <-> Citrate  (cytosol)
   Genes: (PA0794) or (acnA [PA1562]) or (acnB [PA1787])
   Note: PROTEIN_ASSOCIATION: PA0794 or AcnA or AcnB
PROTEIN_CLASS: 4.2.1.3
SOURCE: Opt208964
DGR: 1.47
DGR_ERROR: 0.9
KEGG: R01325
METACYC: ACONITATEDEHYDR-RXN.c|CITRATE-DEHYDRATASE-RXN.c
BIGG: ACONTa
IMO1056: null
KEGG_PATHWAY: Citrate cycle (TCA cycle)|Glyoxylate and dicarboxylate metabolism|Carbon fixation pathways in prokaryotes
METACYC_PATHWAY: ANAEROBIC-RESPIRATION|ANARESP1-PWY|Amino-Acid-Biosynthesis|Autotrophic-CO2-Fixation|Biosynthesis|C1-COMPOUNDS|CO2-Fixation|Carbohydrates-Biosynthesis|Degradation|Energy-Metabolism|FERMENTATION-PWY|Fermentation|GLUTAMINE-SYN|GLYCOLYSIS-TCA-GLYOX-BYPASS|GLYC

12. (S)-Malate:(acceptor) oxidoreductase (rxn00935), EC 1.1.5.4
   FAD + L-Malate -> Oxaloacetate + FADH2  (cytosol)
   Genes: (mqoA [PA3452]) or (mqoB [PA4640])
   Note: PROTEIN_ASSOCIATION: MqoA or MqoB
PROTEIN_CLASS: 1.1.5.4
SOURCE: Opt208964
DGR: -3.1
DGR_ERROR: 1.85
KEGG: R01257
METACYC: null
BIGG: null
IMO1056: null
KEGG_PATHWAY: Pyruvate metabolism
METACYC_PATHWAY: null
MODELSEED_PATHWAY: Scenario:TCA Cycle/SuccinylCoA to Oxaloacetate;Scenario:TCA Cycle/AcetylCoA and Oxaloacetate to Oxoglutarate;Scenario:TCA Cycle/Oxaloacetate to SuccinylCoA;Scenario:TCA Cycle/AcetylCoA and Oxaloacetate to SuccinylCoA;Scenario:TCA Cycle/AcetylCoA and Oxaloacetate to Oxaloacetate;Scenario:TCA Cycle/Fumarate to Oxaloacetate;Scenario:TCA Cycle/Oxaloacetate to Succinate
REFE

13. Malate dehydrogenase (ubiquinone 8 as acceptor) (rxn08900), EC 1.1.5.4, 1.1.99.16
   L-Malate + Ubiquinone-8 -> Oxaloacetate + Ubiquinol-8  (cytosol)
   Genes: (mqoA [PA3452]) or (mqoB [PA4640])
   Note: PROTEIN_ASSOCIATION: MqoA or MqoB
PROTEIN_CLASS: 1.1.5.4
SOURCE: Opt208964
DGR: -11.22
DGR_ERROR: 2.64
KEGG: null
METACYC: MALATE-DEHYDROGENASE-ACCEPTOR-RXN.c.metaexp.CPD-9956_UBIQUINONE-8
BIGG: MDH2
IMO1056: MDH2
KEGG_PATHWAY: null
METACYC_PATHWAY: Energy-Metabolism|GLYCOLYSIS-TCA-GLYOX-BYPASS|GLYCOLYSIS-VARIANTS|TCA|TCA-GLYOX-BYPASS|TCA-VARIANTS
MODELSEED_PATHWAY: null
REFERENCES: null

14. Malate dehydrogenase (menaquinone 8 as acceptor) (rxn08901), EC 1.1.99.16
   L-Malate + Menaquinone 8 -> Oxaloacetate + Menaquinol 8  (cytosol)
   Genes: (mqoA [PA3452]) or (mqoB [PA4640])
   Note: PROTEIN_ASSOCIATION: MqoA or MqoB
PROTEIN_CLASS: 1.1.5.4
SOURCE: Opt208964
DGR: 153.23
DGR_ERROR: 4.2
KEGG: null
METACYC: null
BIGG: MDH3
IMO1056: null
KEGG_PATHWAY: null
METACYC_PATHWAY: null
MODELSEED_PATHWAY: null
REFERENCES: null

15. fumarate reductase (rxn08528), EC 1.3.99.1
   Succinate + 2-Demethylmenaquinone 8 <-> Fumarate + 2-Demethylmenaquinol 8  (cytosol)
   Genes: sdhC [PA1581] and sdhD [PA1582] and sdhA [PA1583] and sdhB [PA1584]
   Note: PROTEIN_ASSOCIATION: SdhC and SdhD and SdhA and SdhB
PROTEIN_CLASS: 1.3.5.1
SOURCE: Opt208964
DGR: -31.4
DGR_ERROR: 1.04
KEGG: null
METACYC: null
BIGG: FRD3
IMO1056: null
KEGG_PATHWAY: null
METACYC_PATHWAY: null
MODELSEED_PATHWAY: null
REFERENCES: null

16. succinate dehydrogenase (irreversible) (rxn09272), EC 1.3.5.1, 1.3.99.1
   Succinate + Ubiquinone-8 <-> Fumarate + Ubiquinol-8  (cytosol)
   Genes: sdhC [PA1581] and sdhD [PA1582] and sdhA [PA1583] and sdhB [PA1584]
   Note: PROTEIN_ASSOCIATION: SdhC and SdhD and SdhA and SdhB
PROTEIN_CLASS: 1.3.5.1
SOURCE: Opt208964
DGR: -2.44
DGR_ERROR: 2.55
KEGG: null
METACYC: SUCCINATE-DEHYDROGENASE-UBIQUINONE-RXN.c.metaexp.CPD-9956_UBIQUINONE-8
BIGG: SUCD7|SUCDi
IMO1056: null
KEGG_PATHWAY: null
METACYC_PATHWAY: AEROBIC-RESPIRATION|Electron-Transfer|Energy-Metabolism|GLYCOLYSIS-TCA-GLYOX-BYPASS|GLYCOLYSIS-VARIANTS|PWY-3781|PWY-4302|PWY-5464|PWY-561|PWY-5690|PWY-5913|PWY-6728|PWY0-1329|PWY0-1353|Respiration|TCA|TCA-GLYOX-BYPASS|TCA-VARIANTS
MODELSEED_PATHWAY: null
REFERENCES: null

17. Succinyl-CoA:citramalate CoA-transferase (rxn01734), EC 2.8.3.20, 2.8.3.7
   Succinyl-CoA + Itaconate <-> Succinate + Itaconyl-CoA  (cytosol)
   Genes: PA0882
   Note: PROTEIN_ASSOCIATION: PA0882
PROTEIN_CLASS: 2.8.3.7
SOURCE: Curation
DGR: 0
DGR_ERROR: 2
KEGG: R02407
METACYC: RXN-8987.c
BIGG: null
IMO1056: null
KEGG_PATHWAY: C5-Branched dibasic acid metabolism
METACYC_PATHWAY: Itaconate degradation
MODELSEED_PATHWAY: null
REFERENCES: null

18. Succinyl-CoA:citramalate CoA-transferase (rxn02258), EC 2.8.3.7
   Succinyl-CoA + S-Citramalate <-> Succinate + L-Citramalyl-CoA  (cytosol)
   Genes: PA0882
   Note: PROTEIN_ASSOCIATION: PA0882
PROTEIN_CLASS: 2.8.3.7
SOURCE: Curation
DGR: 0
DGR_ERROR: 2
KEGG: R03154
METACYC: 2.8.3.7-RXN.c
BIGG: null
IMO1056: null
KEGG_PATHWAY: C5-Branched dibasic acid metabolism
METACYC_PATHWAY: Itaconate degradation
MODELSEED_PATHWAY: null
REFERENCES: null

19. L-Citramalyl-CoA hydro-lyase (rxn01805), EC 4.2.1.56
   L-Citramalyl-CoA <-> H2O + Itaconyl-CoA  (cytosol)
   Genes: PA0878
   Note: PROTEIN_ASSOCIATION: PA0878
PROTEIN_CLASS: 4.2.1.56
SOURCE: Curation
DGR: 2.36
DGR_ERROR: 0.82
KEGG: R02491
METACYC: ITACONYL-COA-HYDRATASE-RXN.c
BIGG: null
IMO1056: null
KEGG_PATHWAY: C5-Branched dibasic acid metabolism
METACYC_PATHWAY: Itaconate degradation
MODELSEED_PATHWAY: null
REFERENCES: null

20. (3S)-Citramalyl-CoA pyruvate-lyase (rxn00177), EC 4.1.3.24, 4.1.3.25
   L-Citramalyl-CoA -> Pyruvate + Acetyl-CoA  (cytosol)
   Genes: PA0883
   Note: PROTEIN_ASSOCIATION: PA0883
PROTEIN_CLASS: 4.1.3.25
SOURCE: Curation
DGR: 3.17
DGR_ERROR: 0.44
KEGG: R00237
METACYC: CITRAMALYL-COA-LYASE-RXN.c
BIGG: null
IMO1056: null
KEGG_PATHWAY: C5-Branched dibasic acid metabolism
METACYC_PATHWAY: Itaconate degradation
MODELSEED_PATHWAY: null
REFERENCES: null

21. Isocitrate:NADP+ oxidoreductase (decarboxylating) (rxn01387), EC 1.1.1.42
   NADPH + H+ + Oxalosuccinate <-> NADP + Isocitrate  (cytosol)
   Genes: icd [PA2623] and idh [PA2624]
   Note: PROTEIN_ASSOCIATION: Icd and Idh
PROTEIN_CLASS: 1.1.1.42
SOURCE: Opt208964
DGR: 6.22
DGR_ERROR: 1.1
KEGG: R01899
METACYC: null
BIGG: IDP2_1|IDP3_1
IMO1056: null
KEGG_PATHWAY: Citrate cycle (TCA cycle)
METACYC_PATHWAY: null
MODELSEED_PATHWAY: Scenario:TCA Cycle/SuccinylCoA to Oxaloacetate;Scenario:TCA Cycle/AcetylCoA and Oxaloacetate to Oxoglutarate;Scenario:TCA Cycle/Oxaloacetate to SuccinylCoA;Scenario:TCA Cycle/AcetylCoA and Oxaloacetate to SuccinylCoA;Scenario:TCA Cycle/AcetylCoA and Oxaloacetate to Oxaloacetate;Scenario:TCA Cycle/Fumarate to Oxaloacetate;Scenario:TCA Cycle/Oxaloacetate to 

22. isocitrate hydro-lyase (rxn01388), EC 4.2.1.3
   H2O + cis-Aconitate <-> Isocitrate  (cytosol)
   Genes: (PA0794) or (acnA [PA1562]) or (acnB [PA1787])
   Note: PROTEIN_ASSOCIATION: PA0794 or AcnA or AcnB
PROTEIN_CLASS: 4.2.1.3
SOURCE: Opt208964
DGR: 0.05
DGR_ERROR: 0.9
KEGG: R01900
METACYC: null
BIGG: ACONTb
IMO1056: null
KEGG_PATHWAY: Citrate cycle (TCA cycle)|Glyoxylate and dicarboxylate metabolism|Carbon fixation pathways in prokaryotes
METACYC_PATHWAY: null
MODELSEED_PATHWAY: Scenario:TCA Cycle/SuccinylCoA to Oxaloacetate;Scenario:TCA Cycle/AcetylCoA and Oxaloacetate to Oxoglutarate;Scenario:TCA Cycle/Fumarate to Oxaloacetate;Scenario:TCA Cycle/Oxaloacetate to Succinate;Scenario:Glyoxylate bypass/AcetylCoA and Oxaloacetate to Succinate and Glyoxy

23. (2S,3R)-3-Hydroxybutane-1,2,3-tricarboxylate hydro-lyase (rxn03061), EC 4.2.1.99
   H2O + cis-2-Methylaconitate <-> Methylisocitrate  (cytosol)
   Genes: acnB [PA1787]
   Note: PROTEIN_ASSOCIATION: AcnB
PROTEIN_CLASS: 4.2.1.99
SOURCE: Opt208964
DGR: 0.91
DGR_ERROR: 1.11
KEGG: R04425
METACYC: 4.2.1.99-RXN.c
BIGG: MICITD|MICITDr|MICITH
IMO1056: null
KEGG_PATHWAY: Propanoate metabolism
METACYC_PATHWAY: CARBOXYLATES-DEG|Degradation|Methyl-Citrate-Cycle|PWY-5747|PWY0-42|Propionate-Degradation
MODELSEED_PATHWAY: Scenario:Methylcitrate cycle/PropanoylCoA to Succinate;Scenario:Methylcitrate cycle/Propanoate to PropanoylCoA
REFERENCES: null

24. Itaconate:CoA ligase (ADP-forming) (rxn01731), EC 6.2.1.5
   ATP + CoA + Itaconate -> ADP + Phosphate + Itaconyl-CoA  (cytosol)
   Genes: sucC [PA1588] and sucD [PA1589]
   Note: PROTEIN_ASSOCIATION: SucC and SucD
PROTEIN_CLASS: 6.2.1.5
SOURCE: Curation
DGR: -1.06
DGR_ERROR: 1.21
KEGG: R02404
METACYC: null
BIGG: null
IMO1056: null
KEGG_PATHWAY: C5-Branched dibasic acid metabolism
METACYC_PATHWAY: null
MODELSEED_PATHWAY: null
REFERENCES: null

Genes: icd, idh, PA1252, PA1400, PA5435, PA5436, gltA, PA0883, sucC, sucD, sdhC, sdhD, sdhA, sdhB, fumC2, PA4333, fumC1, mqoA, mqoB, PA0794, acnA, acnB, sucA, sucB, lpdG, lpdV, lpd3, PA0882, PA0878